Pathway: Microbial metabolism in diverse environments - Rhizobium etli CIAT 652 (part 1 of 2)
KEGG pathway rec01120
Organism: Rhizobium etli CIAT 652 (Prokaryotes > Bacteria > Alphaproteobacteria > Rhizobium)
The steps and any description are KEGG's general ones. This genome's genes are matched to them by orthology.
Class: Pathway map

Pentose phosphate pathway (Pentose phosphate cycle) (module M00004, complete in this genome)
(1) beta-D-Glucose 6-phosphate <=> D-Glucono-1,5-lactone 6-phosphate. beta-D-Glucose 6-phosphate + NADP+ <=> D-Glucono-1,5-lactone 6-phosphate + NADPH + H+ (R02736, EC 1.1.1.363, 1.1.1.49). Catalysed by glucose-6-phosphate 1-dehydrogenase: zwf1 (RHECIAT_CH0000785), zwf2 (RHECIAT_CH0001273). Alternatively: beta-D-Glucose 6-phosphate + NAD+ <=> D-Glucono-1,5-lactone 6-phosphate + NADH + H+ (R10907, EC 1.1.1.363). Catalysed by glucose-6-phosphate 1-dehydrogenase: zwf1, zwf2.
(2) D-Glucono-1,5-lactone 6-phosphate <=> 6-Phospho-D-gluconate. D-Glucono-1,5-lactone 6-phosphate + H2O <=> 6-Phospho-D-gluconate (R02035, EC 3.1.1.31). Catalysed by 6-phosphogluconolactonase: pgl (RHECIAT_CH0000784).
(3) 6-Phospho-D-gluconate <=> D-Ribulose 5-phosphate. 6-Phospho-D-gluconate + NADP+ <=> D-Ribulose 5-phosphate + CO2 + NADPH + H+ (R01528, EC 1.1.1.44). Catalysed by 6-phosphogluconate dehydrogenase: gnd (RHECIAT_CH0002570), RHECIAT_CH0003729. Alternatively: 6-Phospho-D-gluconate + NAD+ <=> D-Ribulose 5-phosphate + CO2 + NADH + H+ (R10221, EC 1.1.1.343). Catalysed by 6-phosphogluconate dehydrogenase: gnd, RHECIAT_CH0003729.
(4) D-Ribulose 5-phosphate <=> D-Xylulose 5-phosphate (R01529, EC 5.1.3.1). Catalysed by ribulose-phosphate 3-epimerase: rpe (RHECIAT_CH0002380).
(5) From the product of step 3: D-Ribulose 5-phosphate <=> D-Ribose 5-phosphate. D-Ribose 5-phosphate <=> D-Ribulose 5-phosphate (R01056, EC 5.3.1.6). Catalysed by ribose 5-phosphate isomerase A: rpiA (RHECIAT_CH0002471).
(6) D-Ribose 5-phosphate + D-Xylulose 5-phosphate <=> Sedoheptulose 7-phosphate + D-Glyceraldehyde 3-phosphate. Sedoheptulose 7-phosphate + D-Glyceraldehyde 3-phosphate <=> D-Ribose 5-phosphate + D-Xylulose 5-phosphate (R01641, EC 2.2.1.1). Catalysed by transketolase: tktA (RHECIAT_CH0002492), tktB (RHECIAT_CH0002493), tkt (RHECIAT_CH0003736), RHECIAT_PC0000766, RHECIAT_PC0000767.
(7) Sedoheptulose 7-phosphate + D-Glyceraldehyde 3-phosphate <=> D-Erythrose 4-phosphate + D-Fructose 6-phosphate (R08575, EC 2.2.1.2). Catalysed by transaldolase: tal (RHECIAT_CH0003939).
(8) D-Erythrose 4-phosphate + D-Xylulose 5-phosphate <=> D-Fructose 6-phosphate + D-Glyceraldehyde 3-phosphate. D-Fructose 6-phosphate + D-Glyceraldehyde 3-phosphate <=> D-Erythrose 4-phosphate + D-Xylulose 5-phosphate (R01067, EC 2.2.1.1). Catalysed by transketolase: tktA, tktB, tkt, RHECIAT_PC0000766, RHECIAT_PC0000767.
(9) D-Fructose 6-phosphate <=> alpha-D-Glucose 6-phosphate. alpha-D-Glucose 6-phosphate <=> D-Fructose 6-phosphate (R13199, EC 5.3.1.9). Catalysed by glucose-6-phosphate isomerase: pgi (RHECIAT_CH0000548).
(10) alpha-D-Glucose 6-phosphate <=> beta-D-Glucose 6-phosphate (R02739, EC 5.3.1.9). Catalysed by glucose-6-phosphate isomerase: pgi.

Entner-Doudoroff pathway, glucose-6P => glyceraldehyde-3P + pyruvate (module M00008, complete in this genome)
(1) beta-D-Glucose 6-phosphate <=> D-Glucono-1,5-lactone 6-phosphate. Reaction R02736 (zwf1, zwf2), as in step 1 of module M00004.
(2) D-Glucono-1,5-lactone 6-phosphate <=> 6-Phospho-D-gluconate. Reaction R02035 (pgl), as in step 2 of module M00004.
(3) 6-Phospho-D-gluconate <=> 2-Dehydro-3-deoxy-6-phospho-D-gluconate. 6-Phospho-D-gluconate <=> 2-Dehydro-3-deoxy-6-phospho-D-gluconate + H2O (R02036, EC 4.2.1.12). Catalysed by phosphogluconate dehydratase: edd (RHECIAT_CH0000783).
(4) 2-Dehydro-3-deoxy-6-phospho-D-gluconate <=> D-Glyceraldehyde 3-phosphate + Pyruvate (R05605, EC 4.1.2.14). Catalysed by 2-dehydro-3-deoxyphosphogluconate aldolase / (4S)-4-hydroxy-2-oxoglutarate aldolase: eda (RHECIAT_CH0003906).

Ectoine degradation, ectoine => aspartate (module M00919, complete in this genome)
(1) Ectoine <=> N(alpha)-Acetyl-L-2,4-diaminobutyrate. Ectoine + H2O <=> N(alpha)-Acetyl-L-2,4-diaminobutyrate (R09800, EC 3.5.4.44). Catalysed by ectoine hydrolase: RHECIAT_PC0000374.
(2) N(alpha)-Acetyl-L-2,4-diaminobutyrate <=> L-2,4-Diaminobutanoate. N(alpha)-Acetyl-L-2,4-diaminobutyrate + H2O <=> L-2,4-Diaminobutanoate + Acetate (R09801, EC 3.5.1.125). Catalysed by N2-acetyl-L-2,4-diaminobutanoate deacetylase: RHECIAT_PC0000373.
(3) L-2,4-Diaminobutanoate <=> L-Aspartate 4-semialdehyde. L-Glutamate + L-Aspartate 4-semialdehyde <=> 2-Oxoglutarate + L-2,4-Diaminobutanoate (R06977, EC 2.6.1.76). Catalysed by L-2,4-diaminobutyrate transaminase: RHECIAT_PC0000396.
(4) L-Aspartate 4-semialdehyde <=> L-Aspartate. L-Aspartate 4-semialdehyde + NAD+ + H2O <=> L-Aspartate + NADH + H+ (R09805, EC 1.2.1.-). Catalysed by aspartate-semialdehyde dehydrogenase: RHECIAT_PC0000395.

Assimilatory nitrate reduction, nitrate => ammonia (module M00531, complete in this genome)
(1) Nitrate <=> Nitrite. Nitrite + Acceptor + H2O <=> Nitrate + Reduced acceptor (R00798, EC 1.7.99.-). Catalysed by assimilatory nitrate reductase catalytic subunit: narB (RHECIAT_CH0001872).
(2) Nitrite <=> Ammonia. Ammonia + 3 NAD+ + 2 H2O <=> Nitrite + 3 NADH + 3 H+ (R00787, EC 1.7.1.4). Catalysed by nitrite reductase [NAD(P)H] small subunit: nirD (RHECIAT_CH0001873); nitrite reductase [NAD(P)H] large subunit: nirB (RHECIAT_CH0001874). Alternatively: Ammonia + 3 NADP+ + 2 H2O <=> Nitrite + 3 NADPH + 3 H+ (R00789, EC 1.7.1.4). Catalysed by nitrite reductase [NAD(P)H] small subunit: nirD; nitrite reductase [NAD(P)H] large subunit: nirB.

CAM (Crassulacean acid metabolism), dark (module M00168, complete in this genome)
(1) Phosphoenolpyruvate + CO2 <=> Oxaloacetate. Orthophosphate + Oxaloacetate <=> H2O + Phosphoenolpyruvate + CO2 (R00345, EC 4.1.1.31). Catalysed by phosphoenolpyruvate carboxylase: RHECIAT_CH0002309.
(2) Oxaloacetate <=> (S)-Malate. (S)-Malate + NAD+ <=> Oxaloacetate + NADH + H+ (R00342, EC 1.1.1.37). Catalysed by malate dehydrogenase: mdh (RHECIAT_CH0004174).

CAM (Crassulacean acid metabolism), light (module M00169, complete in this genome)
(1) (S)-Malate <=> Pyruvate + CO2. (S)-Malate + NADP+ <=> Pyruvate + CO2 + NADPH + H+ (R00216, EC 1.1.1.40). Catalysed by malate dehydrogenase (oxaloacetate-decarboxylating)(NADP+): maeB (RHECIAT_CH0000430), dme (RHECIAT_CH0002453).
(2) Pyruvate <=> Phosphoenolpyruvate. ATP + Pyruvate + Orthophosphate <=> AMP + Phosphoenolpyruvate + Diphosphate (R00206, EC 2.7.9.1). Catalysed by pyruvate, orthophosphate dikinase: ppdK (RHECIAT_CH0001101).

Reductive citrate cycle (Arnon-Buchanan cycle) (module M00173, partly present)
(1) Acetyl-CoA <=> Pyruvate. Reaction R01196 or R10866. No gene is listed for this step.
(2) Pyruvate <=> Phosphoenolpyruvate. Reaction R00206 (ppdK), as in step 2 of module M00169.
(3) Phosphoenolpyruvate <=> Oxaloacetate. Reaction R00345 (RHECIAT_CH0002309), as in step 1 of module M00168.
- Alternative to steps 2-3: Pyruvate <=> Oxaloacetate. ATP + Pyruvate + HCO3- <=> ADP + Orthophosphate + Oxaloacetate (R00344, EC 6.4.1.1). Catalysed by pyruvate carboxylase: pyc (RHECIAT_CH0004290).
(4) Oxaloacetate <=> (S)-Malate. Reaction R00342 (mdh), as in step 2 of module M00168.
(5) (S)-Malate <=> Fumarate. (S)-Malate <=> Fumarate + H2O (R01082, EC 4.2.1.2). Catalysed by fumarate hydratase, class I: fumB (RHECIAT_CH0002477); fumarate hydratase, class II: fumC (RHECIAT_CH0002474).
(6) Fumarate <=> Succinate. Quinone + Succinate <=> Hydroquinone + Fumarate (R02164, EC 1.3.5.1). Catalysed by succinate dehydrogenase flavoprotein subunit: sdhA (RHECIAT_CH0004179); succinate dehydrogenase iron-sulfur subunit: sdhB (RHECIAT_CH0004178); succinate dehydrogenase cytochrome b subunit: sdhC (RHECIAT_CH0004181); succinate dehydrogenase membrane anchor subunit: sdhD (RHECIAT_CH0004180).
(7) Succinate <=> Succinyl-CoA. ATP + Succinate + CoA <=> ADP + Orthophosphate + Succinyl-CoA (R00405, EC 6.2.1.5). Catalysed by succinyl-CoA synthetase alpha subunit: sucD (RHECIAT_CH0004171); succinyl-CoA synthetase beta subunit: sucC (RHECIAT_CH0004173).
(8) Succinyl-CoA <=> 2-Oxoglutarate. Reaction R01197. No gene is listed for this step.
(9) 2-Oxoglutarate <=> Isocitrate. Isocitrate + NADP+ <=> 2-Oxoglutarate + CO2 + NADPH + H+ (R00267, EC 1.1.1.42). Catalysed by isocitrate dehydrogenase: icd (RHECIAT_CH0002414).
(10) Isocitrate <=> cis-Aconitate. Isocitrate <=> cis-Aconitate + H2O (R01900, EC 4.2.1.3). Catalysed by aconitate hydratase: acnA (RHECIAT_CH0004227).
(11) cis-Aconitate <=> Citrate. Citrate <=> cis-Aconitate + H2O (R01325, EC 4.2.1.3). Catalysed by aconitate hydratase: acnA.
(12) Citrate <=> (3S)-Citryl-CoA. Reaction R01322. No gene is listed for this step.
(13) (3S)-Citryl-CoA <=> Oxaloacetate + Acetyl-CoA. Reaction R00354. No gene is listed for this step.

Reductive pentose phosphate cycle (Calvin cycle) (module M00165, partly present)
(1) CO2 + D-Ribulose 1,5-bisphosphate <=> 3-Phospho-D-glycerate. Reaction R00024. No gene is listed for this step.
(2) 3-Phospho-D-glycerate <=> 3-Phospho-D-glyceroyl phosphate. ATP + 3-Phospho-D-glycerate <=> ADP + 3-Phospho-D-glyceroyl phosphate (R01512, EC 2.7.2.3). Catalysed by phosphoglycerate kinase: pgk (RHECIAT_CH0003742).
(3) 3-Phospho-D-glyceroyl phosphate <=> D-Glyceraldehyde 3-phosphate. D-Glyceraldehyde 3-phosphate + Orthophosphate + NAD+ <=> 3-Phospho-D-glyceroyl phosphate + NADH + H+ (R01061, EC 1.2.1.12). Catalysed by glyceraldehyde 3-phosphate dehydrogenase (phosphorylating): gap (RHECIAT_CH0003737).
(4) D-Glyceraldehyde 3-phosphate <=> Glycerone phosphate (R01015, EC 5.3.1.1). Catalysed by triosephosphate isomerase (TIM): tpiAch (RHECIAT_CH0002273).
(5) D-Glyceraldehyde 3-phosphate + Glycerone phosphate <=> D-Fructose 1,6-bisphosphate. D-Fructose 1,6-bisphosphate <=> Glycerone phosphate + D-Glyceraldehyde 3-phosphate (R01068, EC 4.1.2.13). Catalysed by fructose-bisphosphate aldolase, class I: fbaB (RHECIAT_CH0003743).
(6) D-Fructose 1,6-bisphosphate <=> D-Fructose 6-phosphate. Reaction R00762. No gene is listed for this step.
(7) D-Fructose 6-phosphate + D-Glyceraldehyde 3-phosphate <=> D-Erythrose 4-phosphate + D-Xylulose 5-phosphate. Reaction R01067 (tktA, tktB, tkt, RHECIAT_PC0000766, RHECIAT_PC0000767), as in step 8 of module M00004.
(8) D-Erythrose 4-phosphate + Glycerone phosphate <=> Sedoheptulose 1,7-bisphosphate. Sedoheptulose 1,7-bisphosphate <=> Glycerone phosphate + D-Erythrose 4-phosphate (R01829, EC 4.1.2.13). Catalysed by fructose-bisphosphate aldolase, class I: fbaB.
(9) From the product of step 7: D-Erythrose 4-phosphate + D-Fructose 6-phosphate <=> Sedoheptulose 7-phosphate + D-Glyceraldehyde 3-phosphate. Reaction R08575 (tal), as in step 7 of module M00004.
(10) From the product of step 8: Sedoheptulose 1,7-bisphosphate <=> Sedoheptulose 7-phosphate. Reaction R01845. No gene is listed for this step.
(11) Sedoheptulose 7-phosphate + D-Glyceraldehyde 3-phosphate <=> D-Ribose 5-phosphate + D-Xylulose 5-phosphate. Reaction R01641 (tktA, tktB, tkt, RHECIAT_PC0000766, RHECIAT_PC0000767), as in step 6 of module M00004.
(12) D-Ribose 5-phosphate <=> D-Ribulose 5-phosphate. Reaction R01056 (rpiA), as in step 5 of module M00004.
(13) From the product of step 11: D-Xylulose 5-phosphate <=> D-Ribulose 5-phosphate. Reaction R01529 (rpe), as in step 4 of module M00004.
(14) D-Ribulose 5-phosphate <=> D-Ribulose 1,5-bisphosphate. Reaction R01523. No gene is listed for this step.

Formaldehyde assimilation, serine pathway (module M00346, partly present)
(1) Glycine <=> L-Serine. 5,10-Methylenetetrahydrofolate + Glycine + H2O <=> Tetrahydrofolate + L-Serine (R00945, EC 2.1.2.1). Catalysed by glycine hydroxymethyltransferase: glyA1 (RHECIAT_CH0001578), glyA2 (RHECIAT_CH0002060).
(2) L-Serine <=> Hydroxypyruvate. Reaction R00588. No gene is listed for this step.
(3) Hydroxypyruvate <=> D-Glycerate. D-Glycerate + NAD+ <=> Hydroxypyruvate + NADH + H+ (R01388, EC 1.1.1.26, 1.1.1.81). Catalysed by glyoxylate reductase: RHECIAT_CH0000175; glyoxylate/hydroxypyruvate reductase: RHECIAT_CH0000223, RHECIAT_PC0000540.
(4) D-Glycerate <=> 2-Phospho-D-glycerate. D-Glycerate + ATP <=> 2-Phospho-D-glycerate + ADP (R08572, EC 2.7.1.165). Catalysed by glycerate 2-kinase: ttuD (RHECIAT_CH0001882).
(5) 2-Phospho-D-glycerate <=> Phosphoenolpyruvate. 2-Phospho-D-glycerate <=> Phosphoenolpyruvate + H2O (R00658, EC 4.2.1.11). Catalysed by enolase 1/2/3: eno (RHECIAT_CH0002028), RHECIAT_CH0002316.
(6) Phosphoenolpyruvate <=> Oxaloacetate. Reaction R00345 (RHECIAT_CH0002309), as in step 1 of module M00168.
(7) Oxaloacetate <=> (S)-Malate. Reaction R00342 (mdh), as in step 2 of module M00168.
(8) (S)-Malate <=> L-Malyl-CoA. Reaction R01256. No gene is listed for this step.
(9) L-Malyl-CoA <=> Glyoxylate. Reaction R00473. No gene is listed for this step.
(10) Glyoxylate <=> Glycine. Reaction R00588. No gene is listed for this step.

Ectoine biosynthesis, aspartate => ectoine (module M00033, partly present)
(1) L-Aspartate <=> 4-Phospho-L-aspartate. ATP + L-Aspartate <=> ADP + 4-Phospho-L-aspartate (R00480, EC 2.7.2.4). Catalysed by aspartate kinase: lysC (RHECIAT_CH0004026).
(2) 4-Phospho-L-aspartate <=> L-Aspartate 4-semialdehyde. L-Aspartate 4-semialdehyde + Orthophosphate + NADP+ <=> 4-Phospho-L-aspartate + NADPH + H+ (R02291, EC 1.2.1.11). Catalysed by aspartate-semialdehyde dehydrogenase: asd (RHECIAT_CH0004391).
(3) L-Aspartate 4-semialdehyde <=> L-2,4-Diaminobutanoate. Reaction R06977 (RHECIAT_PC0000396), as in step 3 of module M00919.
(4) L-2,4-Diaminobutanoate <=> N(gamma)-Acetyldiaminobutyrate. Reaction R06978. No gene is listed for this step.
(5) N(gamma)-Acetyldiaminobutyrate <=> Ectoine. N(gamma)-Acetyldiaminobutyrate <=> H2O + Ectoine (R06979, EC 4.2.1.108). Catalysed by L-ectoine synthase: ectC (RHECIAT_CH0001022), RHECIAT_PB0000061.

Galacturonate degradation, bacteria, galacturonate => pyruvate + glyceraldehyde-3P (module M00631, partly present)
(1) D-Galacturonate <=> D-Tagaturonate (R01983, EC 5.3.1.12). Catalysed by glucuronate isomerase: uxaC (RHECIAT_CH0000094).
(2) D-Tagaturonate <=> D-Altronate. Reaction R02555. No gene is listed for this step.
(3) D-Altronate <=> 2-Dehydro-3-deoxy-D-gluconate. Reaction R01540. No gene is listed for this step.
(4) 2-Dehydro-3-deoxy-D-gluconate <=> 2-Dehydro-3-deoxy-6-phospho-D-gluconate. ATP + 2-Dehydro-3-deoxy-D-gluconate <=> ADP + 2-Dehydro-3-deoxy-6-phospho-D-gluconate (R01541, EC 2.7.1.45). Catalysed by 2-dehydro-3-deoxygluconokinase: kdgK (RHECIAT_CH0003261).
(5) 2-Dehydro-3-deoxy-6-phospho-D-gluconate <=> Pyruvate + D-Glyceraldehyde 3-phosphate. Reaction R05605 (eda), as in step 4 of module M00008.

Further reactions
- Acetyl-CoA <=> Malonyl-CoA. ATP + Acetyl-CoA + HCO3- <=> ADP + Orthophosphate + Malonyl-CoA (R00742, EC 6.4.1.2). Catalysed by acetyl-CoA carboxylase, biotin carboxylase subunit: accC (RHECIAT_CH0001955); acetyl-CoA carboxylase carboxyl transferase subunit alpha: accA (RHECIAT_CH0004099); acetyl-CoA carboxylase carboxyl transferase subunit beta: accD (RHECIAT_CH0000024); acetyl-CoA carboxylase biotin carboxyl carrier protein: accB (RHECIAT_CH0001956); acetyl-CoA/propionyl-CoA/long-chain acyl-CoA carboxylase, biotin carboxylase, biotin carboxyl carrier protein: RHECIAT_CH0003763.
- 3-Hydroxypropionyl-CoA <=> Propenoyl-CoA. 3-Hydroxypropionyl-CoA <=> Propenoyl-CoA + H2O (R03045, EC 4.2.1.17). Catalysed by enoyl-CoA hydratase: fadB1 (RHECIAT_CH0000394); 3-hydroxyacyl-CoA dehydrogenase / enoyl-CoA hydratase / 3-hydroxybutyryl-CoA epimerase: fadB2 (RHECIAT_CH0000632).
- Propanoyl-CoA <=> (S)-Methylmalonyl-CoA. ATP + Propanoyl-CoA + HCO3- <=> ADP + Orthophosphate + (S)-Methylmalonyl-CoA (R01859, EC 6.4.1.3). Catalysed by propionyl-CoA carboxylase alpha subunit: pccA (RHECIAT_CH0002336); propionyl-CoA carboxylase beta subunit: pccB (RHECIAT_CH0002341); acetyl-CoA/propionyl-CoA/long-chain acyl-CoA carboxylase, biotin carboxylase, biotin carboxyl carrier protein: RHECIAT_CH0003763.
- (S)-Methylmalonyl-CoA <=> (R)-Methylmalonyl-CoA. (R)-Methylmalonyl-CoA <=> (S)-Methylmalonyl-CoA (R02765, EC 5.1.99.1). Catalysed by methylmalonyl-CoA/ethylmalonyl-CoA epimerase: RHECIAT_CH0001693.
- (R)-Methylmalonyl-CoA <=> Succinyl-CoA (R00833, EC 5.4.99.2). Catalysed by methylmalonyl-CoA mutase: bhbA (RHECIAT_PC0000163).
- Crotonoyl-CoA <=> (S)-3-Hydroxybutanoyl-CoA. (S)-3-Hydroxybutanoyl-CoA <=> Crotonoyl-CoA + H2O (R03026, EC 4.2.1.17). Catalysed by enoyl-CoA hydratase: fadB1; 3-hydroxyacyl-CoA dehydrogenase / enoyl-CoA hydratase / 3-hydroxybutyryl-CoA epimerase: fadB2.
- (S)-3-Hydroxybutanoyl-CoA <=> Acetoacetyl-CoA. (S)-3-Hydroxybutanoyl-CoA + NAD+ <=> Acetoacetyl-CoA + NADH + H+ (R01975, EC 1.1.1.35). Catalysed by 3-hydroxyacyl-CoA dehydrogenase / enoyl-CoA hydratase / 3-hydroxybutyryl-CoA epimerase: fadB2.
- Acetoacetyl-CoA <=> Acetyl-CoA. 2 Acetyl-CoA <=> CoA + Acetoacetyl-CoA (R00238, EC 2.3.1.9). Catalysed by acetyl-CoA C-acetyltransferase: fadA (RHECIAT_CH0000631), phbAch (RHECIAT_CH0004306), phbAc (RHECIAT_PC0000019).
- Catechol <=> 2-Hydroxymuconate semialdehyde. Catechol + Oxygen <=> 2-Hydroxymuconate semialdehyde (R00816, EC 1.13.11.2). Catalysed by catechol 2,3-dioxygenase: RHECIAT_CH0002315; catechol 2,3-dioxygenase: RHECIAT_CH0001319.
- 2-Hydroxymuconate <=> gamma-Oxalocrotonate (R03966, EC 5.3.2.6). Catalysed by 4-oxalocrotonate tautomerase: RHECIAT_CH0001205.
- 4-Methylcatechol <=> 2-Hydroxy-5-methyl-cis,cis-muconic semialdehyde. 4-Methylcatechol + Oxygen <=> 2-Hydroxy-5-methyl-cis,cis-muconic semialdehyde (R05295, EC 1.13.11.2). Catalysed by catechol 2,3-dioxygenase: RHECIAT_CH0002315; catechol 2,3-dioxygenase: RHECIAT_CH0001319.
- 2-Hydroxy-5-methyl-cis,cis-muconate <=> 2-Oxo-5-methyl-cis-muconate (R05389, EC 5.3.2.6). Catalysed by 4-oxalocrotonate tautomerase: RHECIAT_CH0001205.
- Acetoacetyl-CoA <=> (R)-3-Hydroxybutanoyl-CoA. (R)-3-Hydroxybutanoyl-CoA + NADP+ <=> Acetoacetyl-CoA + NADPH + H+ (R01977, EC 1.1.1.36). Catalysed by acetoacetyl-CoA reductase: phbB (RHECIAT_CH0004307).
- (2S)-Ethylmalonyl-CoA <=> (2R)-Ethylmalonyl-CoA (R09979, EC 5.1.99.1). Catalysed by methylmalonyl-CoA/ethylmalonyl-CoA epimerase: RHECIAT_CH0001693.
- Oxaloacetate + Acetyl-CoA <=> Citrate. Citrate + CoA <=> Acetyl-CoA + H2O + Oxaloacetate (R00351, EC 2.3.3.1). Catalysed by citrate synthase: gltA1 (RHECIAT_CH0002023), gltA2 (RHECIAT_CH0002269), citA (RHECIAT_CH0002270).
- Isocitrate <=> Oxalosuccinate. Isocitrate + NADP+ <=> Oxalosuccinate + NADPH + H+ (R01899, EC 1.1.1.42). Catalysed by isocitrate dehydrogenase: icd.
- Oxalosuccinate <=> 2-Oxoglutarate. Oxalosuccinate <=> 2-Oxoglutarate + CO2 (R00268, EC 1.1.1.42). Catalysed by isocitrate dehydrogenase: icd.
- 2-Oxoglutarate <=> L-Glutamate. L-Glutamate + NADP+ + H2O <=> 2-Oxoglutarate + Ammonia + NADPH + H+ (R00248, EC 1.4.1.13). Catalysed by glutamate synthase (NADPH) large chain: gltB (RHECIAT_CH0003820); glutamate synthase (NADPH) small chain: gltD (RHECIAT_CH0003819).
- 5-Oxopentanoate <=> Glutarate. 5-Oxopentanoate + NAD+ + H2O <=> Glutarate + NADH + H+ (R02401, EC 1.2.1.20). Catalysed by succinate-semialdehyde dehydrogenase / glutarate-semialdehyde dehydrogenase: gabDch (RHECIAT_CH0000096), RHECIAT_CH0002205, gabDb (RHECIAT_PB0000116), gabDc (RHECIAT_PC0000544).
- Glutarate <=> Glutaryl-CoA. Glutarate + Succinyl-CoA <=> Glutaryl-CoA + Succinate (R13035, EC 2.8.3.-). Catalysed by glutaryl-CoA transferase: RHECIAT_CH0003029.
- Glutaryl-CoA <=> Crotonoyl-CoA. Glutaryl-CoA + Electron-transferring flavoprotein <=> Crotonoyl-CoA + Reduced electron-transferring flavoprotein + CO2 (R02488, EC 1.3.8.6). Catalysed by glutaryl-CoA dehydrogenase: gcdHch (RHECIAT_CH0002307), gcdHa (RHECIAT_PA0000217).
- D-Lysine <=> 6-Amino-2-oxohexanoate (R13034). Catalysed by D-lysine oxidase: RHECIAT_CH0000821.
- L-Pipecolate <=> (S)-2,3,4,5-Tetrahydropyridine-2-carboxylate. (S)-2,3,4,5-Tetrahydropyridine-2-carboxylate <=> L-Pipecolate (R08414). Catalysed by L-pipecolate oxidase: RHECIAT_CH0004342.
- L-2-Aminoadipate 6-semialdehyde <=> L-2-Aminoadipate (R13037). Catalysed by L-aminoadipate-semialdehyde dehydrogenase: RHECIAT_CH0004343.
- 2-Oxoadipate <=> (R)-2-Hydroxyglutarate. 2-Oxoadipate + Oxygen <=> (R)-2-Hydroxyglutarate + CO2 (R13011, EC 1.13.11.93). Catalysed by 2-oxoadipate dioxygenase/decarboxylase: RHECIAT_CH0004341.
- (R)-2-Hydroxyglutarate <=> 2-Oxoglutarate (R13036, EC 1.1.-.-). Catalysed by (R)-2-hydroxyglutarate dehydrogenase: RHECIAT_PC0000532.
- trans-Cinnamate <=> cis-3-(3-Carboxyethenyl)-3,5-cyclohexadiene-1,2-diol. trans-Cinnamate + Oxygen + NADH + H+ <=> cis-3-(3-Carboxyethenyl)-3,5-cyclohexadiene-1,2-diol + NAD+ (R06783, EC 1.14.12.19). Catalysed by 3-phenylpropionate/trans-cinnamate dioxygenase ferredoxin reductase component: RHECIAT_CH0001444, mocFch (RHECIAT_CH0002771), mocFa (RHECIAT_PA0000367); 3-phenylpropionate/trans-cinnamate dioxygenase ferredoxin component: mocEch (RHECIAT_CH0002769), mocEa (RHECIAT_PA0000368).
- 4-Methylbenzyl alcohol <=> p-Tolualdehyde. 4-Methylbenzyl alcohol + NAD+ <=> p-Tolualdehyde + NADH + H+ (R05282, EC 1.1.1.90). Catalysed by aryl-alcohol dehydrogenase: RHECIAT_PB0000141, RHECIAT_PB0000147, RHECIAT_PC0000920.
- 2-Methylbenzyl alcohol <=> 2-Methylbenzaldehyde. 2-Methylbenzyl alcohol + NAD+ <=> 2-Methylbenzaldehyde + NADH + H+ (R05348, EC 1.1.1.90). Catalysed by aryl-alcohol dehydrogenase: RHECIAT_PB0000141, RHECIAT_PB0000147, RHECIAT_PC0000920.
- 3-Methylbenzyl alcohol <=> 3-Methylbenzaldehyde. 3-Methylbenzyl alcohol + NAD+ <=> 3-Methylbenzaldehyde + NADH + H+ (R05347, EC 1.1.1.90). Catalysed by aryl-alcohol dehydrogenase: RHECIAT_PB0000141, RHECIAT_PB0000147, RHECIAT_PC0000920.
- 5-Carboxy-2-pentenoyl-CoA <=> (3S)-3-Hydroxyadipyl-CoA. 5-Carboxy-2-pentenoyl-CoA + H2O <=> (3S)-3-Hydroxyadipyl-CoA (R06942, EC 4.2.1.17). Catalysed by enoyl-CoA hydratase: fadB1; 3-hydroxyacyl-CoA dehydrogenase / enoyl-CoA hydratase / 3-hydroxybutyryl-CoA epimerase: fadB2.
- (3S)-3-Hydroxyadipyl-CoA <=> 3-Oxoadipyl-CoA. (3S)-3-Hydroxyadipyl-CoA + NAD+ <=> 3-Oxoadipyl-CoA + NADH + H+ (R06941, EC 1.1.1.157, 1.1.1.35). Catalysed by 3-hydroxybutyryl-CoA dehydrogenase: hbdA1 (RHECIAT_CH0002306), hbdA2 (RHECIAT_CH0004064); 3-hydroxyacyl-CoA dehydrogenase / enoyl-CoA hydratase / 3-hydroxybutyryl-CoA epimerase: fadB2.
- 3-Oxoadipyl-CoA <=> Succinyl-CoA. Succinyl-CoA + Acetyl-CoA <=> CoA + 3-Oxoadipyl-CoA (R00829, EC 2.3.1.174). Catalysed by 3-oxoadipyl-CoA thiolase: pcaF (RHECIAT_PA0000156).
- Acetate <=> Acetyl phosphate. ATP + Acetate <=> ADP + Acetyl phosphate (R00315, EC 2.7.2.1). Catalysed by acetate kinase: ackA (RHECIAT_CH0003678).
- Acetate <=> Acetyl-CoA. ATP + Acetate + CoA <=> AMP + Diphosphate + Acetyl-CoA (R00235, EC 6.2.1.1). Catalysed by acetyl-CoA synthetase: acsA2 (RHECIAT_CH0004042), acsA3 (RHECIAT_CH0004404).
- Formate + Tetrahydrofolate <=> 10-Formyltetrahydrofolate. Tetrahydrofolate + Formate + ATP <=> ADP + Orthophosphate + 10-Formyltetrahydrofolate (R00943, EC 6.3.4.3). Catalysed by formate--tetrahydrofolate ligase: fhs (RHECIAT_CH0003236).
- 10-Formyltetrahydrofolate <=> 5,10-Methenyltetrahydrofolate. 5,10-Methenyltetrahydrofolate + H2O <=> 10-Formyltetrahydrofolate + H+ (R01655, EC 3.5.4.9). Catalysed by methylenetetrahydrofolate dehydrogenase (NADP+) / methenyltetrahydrofolate cyclohydrolase: folD1 (RHECIAT_CH0000772), folD2 (RHECIAT_CH0002061).
- 5,10-Methenyltetrahydrofolate <=> 5,10-Methylenetetrahydrofolate. 5,10-Methylenetetrahydrofolate + NADP+ <=> 5,10-Methenyltetrahydrofolate + NADPH (R01220, EC 1.5.1.5). Catalysed by methylenetetrahydrofolate dehydrogenase (NADP+) / methenyltetrahydrofolate cyclohydrolase: folD1, folD2.
- 5,10-Methylenetetrahydrofolate <=> 5-Methyltetrahydrofolate. 5-Methyltetrahydrofolate + NAD+ <=> 5,10-Methylenetetrahydrofolate + NADH + H+ (R07168, EC 1.5.1.54). Catalysed by methylenetetrahydrofolate reductase (NADH): metF (RHECIAT_CH0003023).
- 5-Aminopentanal <=> 5-Aminopentanoate. 5-Aminopentanal + NAD+ + H2O <=> 5-Aminopentanoate + NADH + H+ (R12215, EC 1.2.1.19). Catalysed by aminobutyraldehyde dehydrogenase: RHECIAT_CH0003935.
- Maleic acid <=> Fumarate (R01087, EC 5.2.1.1). Catalysed by maleate isomerase: RHECIAT_PC0000377.
- (2R)-3-Sulfolactate <=> 3-Sulfopyruvate. (2R)-3-Sulfolactate + NAD+ <=> 3-Sulfopyruvate + NADH + H+ (R07136, EC 1.1.1.37). Catalysed by malate dehydrogenase: mdh.
- D-Galactonate <=> 2-Dehydro-3-deoxy-D-galactonate. D-Galactonate <=> 2-Dehydro-3-deoxy-D-galactonate + H2O (R03033, EC 4.2.1.6). Catalysed by galactonate dehydratase: dgoD (RHECIAT_CH0003971), RHECIAT_PC0000419.
- 2-Hydroxycyclohexane-1-carbonyl-CoA <=> 2-Oxocyclohexane-1-carbonyl-CoA. 2-Hydroxycyclohexane-1-carbonyl-CoA + NAD+ <=> 2-Oxocyclohexane-1-carbonyl-CoA + NADH + H+ (R05582, EC 1.1.1.-). Catalysed by 2-hydroxycyclohexanecarboxyl-CoA dehydrogenase: RHECIAT_PC0000642.
- 3-Oxopropanoate <=> Acetyl-CoA. 3-Oxopropanoate + CoA + NAD+ <=> Acetyl-CoA + CO2 + NADH + H+ (R00705, EC 1.2.1.18, 1.2.1.27). Catalysed by malonate-semialdehyde dehydrogenase (acetylating) / methylmalonate-semialdehyde dehydrogenase: iolA (RHECIAT_CH0000813).
- 3-Oxopropanoate <=> Acetyl-CoA. 3-Oxopropanoate + CoA + NADP+ <=> Acetyl-CoA + CO2 + NADPH + H+ (R00706, EC 1.2.1.18). Catalysed by malonate-semialdehyde dehydrogenase (acetylating) / methylmalonate-semialdehyde dehydrogenase: iolA.
- Oxaloacetate <=> Phosphoenolpyruvate. ATP + Oxaloacetate <=> ADP + Phosphoenolpyruvate + CO2 (R00341, EC 4.1.1.49). Catalysed by phosphoenolpyruvate carboxykinase (ATP): pckA (RHECIAT_CH0000039).
- Sulfate <=> Adenylyl sulfate. ATP + Sulfate <=> Diphosphate + Adenylyl sulfate (R00529, EC 2.7.7.4). Catalysed by sulfate adenylyltransferase subunit 1: cysN (RHECIAT_CH0001211); sulfate adenylyltransferase subunit 2: cysD (RHECIAT_CH0001212).
- 3'-Phosphoadenylyl sulfate <=> Sulfite. Thioredoxin + 3'-Phosphoadenylyl sulfate <=> Thioredoxin disulfide + Sulfite + Adenosine 3',5'-bisphosphate (R02021, EC 1.8.4.8). Catalysed by phosphoadenosine phosphosulfate reductase: cysH (RHECIAT_CH0001213).
- Sulfite <=> Hydrogen sulfide. Hydrogen sulfide + 3 NADP+ + 3 H2O <=> Sulfite + 3 NADPH + 3 H+ (R00858, EC 1.8.1.2). Catalysed by sulfite reductase (NADPH) hemoprotein beta-component: cysI (RHECIAT_CH0002073).
- 2-Oxo-2,3-dihydrofuran-5-acetate <=> 3-Oxoadipate. 2-Oxo-2,3-dihydrofuran-5-acetate + H2O <=> 3-Oxoadipate (R02991, EC 3.1.1.24). Catalysed by 3-oxoadipate enol-lactonase: pcaD (RHECIAT_PA0000063).
- 3-(Methylthio)propanoyl-CoA <=> 3-(Methylthio)acryloyl-CoA. 3-(Methylthio)propanoyl-CoA + Acceptor <=> 3-(Methylthio)acryloyl-CoA + Reduced acceptor (R11130, EC 1.3.99.41). Catalysed by 3-(methylsulfanyl)propanoyl-CoA dehydrogenase: acd1 (RHECIAT_CH0000630), RHECIAT_CH0000997.
- Benzyl alcohol <=> Benzaldehyde. Benzyl alcohol + NAD+ <=> Benzaldehyde + NADH + H+ (R01763, EC 1.1.1.90). Catalysed by aryl-alcohol dehydrogenase: RHECIAT_PB0000141, RHECIAT_PB0000147, RHECIAT_PC0000920.
- (Z)-But-2-ene-1,2,3-tricarboxylate <=> (2S,3R)-3-Hydroxybutane-1,2,3-tricarboxylate. (2S,3R)-3-Hydroxybutane-1,2,3-tricarboxylate <=> (Z)-But-2-ene-1,2,3-tricarboxylate + H2O (R04425, EC 4.2.1.99). Catalysed by aconitate hydratase A / 2-methylisocitrate dehydratase: acnA.
- Acetaldehyde <=> Acetate. Acetaldehyde + NAD+ + H2O <=> Acetate + NADH + H+ (R00710, EC 1.2.1.3). Catalysed by aldehyde dehydrogenase (NAD+): RHECIAT_PC0000542.
- Acetaldehyde <=> Acetate. Acetaldehyde + NADP+ + H2O <=> Acetate + NADPH + H+ (R00711, EC 1.2.1.-). Catalysed by aldehyde dehydrogenase: RHECIAT_CH0003997.
- Acetylene <=> Ethylene. Acetylene + Reduced ferredoxin + 2 H+ + ATP + H2O <=> Ethylene + Oxidized ferredoxin + ADP + Orthophosphate (R05496, EC 1.18.6.1). Catalysed by nitrogenase molybdenum-iron protein alpha chain: nifD1 (RHECIAT_PB0000255), nifD3 (RHECIAT_PB0000345); nitrogenase iron protein NifH: nifH1 (RHECIAT_PB0000256), nifH2 (RHECIAT_PB0000300), nifH3 (RHECIAT_PB0000346); nitrogenase molybdenum-iron protein beta chain: nifK1 (RHECIAT_PB0000254), nifK2 (RHECIAT_PB0000344).
- Glycolate <=> Glyoxylate. Glycolate + NADP+ <=> Glyoxylate + NADPH + H+ (R00465, EC 1.1.1.79). Catalysed by glyoxylate/hydroxypyruvate reductase: RHECIAT_CH0000223, RHECIAT_PC0000540.
- Glycolate <=> Glyoxylate. Glycolate + Oxygen <=> Glyoxylate + Hydrogen peroxide (R00475, EC 1.1.3.15). Catalysed by glycolate dehydrogenase FAD-linked subunit: glcD (RHECIAT_CH0000893); glycolate dehydrogenase FAD-binding subunit: glcE (RHECIAT_CH0000894); glycolate dehydrogenase iron-sulfur subunit: glcF (RHECIAT_CH0000895).
- Glycolate <=> Glyoxylate. Glycolate + Acceptor <=> Glyoxylate + Reduced acceptor (R00476, EC 1.1.99.14). Catalysed by glycolate dehydrogenase FAD-linked subunit: glcD; glycolate dehydrogenase FAD-binding subunit: glcE; glycolate dehydrogenase iron-sulfur subunit: glcF.
- Glycolate <=> Glyoxylate. Glycolate + NAD+ <=> Glyoxylate + NADH + H+ (R00717, EC 1.1.1.26). Catalysed by glyoxylate reductase: RHECIAT_CH0000175.
- Fumarate + Acetoacetate <=> 4-Fumarylacetoacetate. Acetoacetate + Fumarate <=> 4-Fumarylacetoacetate + H2O (R01364, EC 3.7.1.2). Catalysed by fumarylacetoacetate (FAA) hydrolase: RHECIAT_CH0001828.
- (S)-Malate <=> Glyoxylate. (S)-Malate + CoA <=> Acetyl-CoA + H2O + Glyoxylate (R00472, EC 2.3.3.9). Catalysed by malate synthase: glcB (RHECIAT_CH0000055).
- Pyruvate <=> Phosphoenolpyruvate. ATP + Pyruvate <=> ADP + Phosphoenolpyruvate (R00200, EC 2.7.1.40). Catalysed by pyruvate kinase: pykA (RHECIAT_CH0003793).
- Pyruvate <=> Acetyl-CoA. Pyruvate + CoA + NAD+ <=> Acetyl-CoA + CO2 + NADH + H+ (R00209, EC 1.2.1.104). Catalysed by pyruvate dehydrogenase E1 component subunit alpha: pdhA1 (RHECIAT_CH0002030); pyruvate dehydrogenase E1 component subunit beta: pdhA2 (RHECIAT_CH0002031); dihydrolipoyl dehydrogenase: lpdA1 (RHECIAT_CH0002035), lpdA2 (RHECIAT_CH0004164); pyruvate dehydrogenase E2 component (dihydrolipoyllysine-residue acetyltransferase): pdhC (RHECIAT_CH0002032).
- Pyruvate + Succinate semialdehyde <=> 2,4-Dihydroxyhept-2-enedioate. Succinate semialdehyde + Pyruvate <=> 2,4-Dihydroxyhept-2-enedioate (R01647, EC 4.1.2.52). Catalysed by 4-hydroxy-2-oxoheptanedioate aldolase: RHECIAT_PA0000256.
- Succinate semialdehyde <=> Succinate. Succinate semialdehyde + NAD+ + H2O <=> Succinate + NADH + H+ (R00713, EC 1.2.1.16). Catalysed by succinate-semialdehyde dehydrogenase / glutarate-semialdehyde dehydrogenase: gabDch, RHECIAT_CH0002205, gabDb, gabDc.
- Succinate semialdehyde <=> Succinate. Succinate semialdehyde + NADP+ + H2O <=> Succinate + NADPH + H+ (R00714, EC 1.2.1.16, 1.2.1.79). Catalysed by succinate-semialdehyde dehydrogenase / glutarate-semialdehyde dehydrogenase: gabDch, RHECIAT_CH0002205, gabDb, gabDc.
- (S)-3-Hydroxybutanoyl-CoA <=> Acetoacetyl-CoA. (S)-3-Hydroxybutanoyl-CoA + NADP+ <=> Acetoacetyl-CoA + NADPH + H+ (R01976, EC 1.1.1.157). Catalysed by 3-hydroxybutyryl-CoA dehydrogenase: hbdA1, hbdA2.
- L-Glutamate <=> L-Glutamine. 2 L-Glutamate + NADP+ <=> L-Glutamine + 2-Oxoglutarate + NADPH + H+ (R00114, EC 1.4.1.13). Catalysed by glutamate synthase (NADPH) large chain: gltB; glutamate synthase (NADPH) small chain: gltD.
- L-Glutamate <=> 2-Oxoglutarate. L-Glutamate + NAD+ + H2O <=> 2-Oxoglutarate + Ammonia + NADH + H+ (R00243, EC 1.4.1.2). Catalysed by glutamate dehydrogenase: RHECIAT_CH0004397.
- 2-Oxoglutarate <=> Succinyl-CoA. 2-Oxoglutarate + CoA + NAD+ <=> Succinyl-CoA + CO2 + NADH + H+ (R08549, EC 1.2.1.105). Catalysed by 2-oxoglutarate dehydrogenase E1 component: sucA (RHECIAT_CH0004170); dihydrolipoyl dehydrogenase: lpdA1, lpdA2; 2-oxoglutarate dehydrogenase E2 component (dihydrolipoamide succinyltransferase): sucB (RHECIAT_CH0004168).
- 4-Aminobutanoate <=> Succinate semialdehyde. 4-Aminobutanoate + 2-Oxoglutarate <=> Succinate semialdehyde + L-Glutamate (R01648, EC 2.6.1.19). Catalysed by 4-aminobutyrate aminotransferase: gabT (RHECIAT_CH0000097).
- 4-Aminobutanoate <=> Succinate semialdehyde. 4-Aminobutanoate + Pyruvate <=> Succinate semialdehyde + L-Alanine (R10178, EC 2.6.1.96). Catalysed by 4-aminobutyrate---pyruvate transaminase: RHECIAT_CH0002203.
- L-Glutamate <=> L-Glutamyl-tRNA(Glu). tRNA(Glu) + L-Glutamate + ATP <=> L-Glutamyl-tRNA(Glu) + Diphosphate + AMP (R05578, EC 6.1.1.17). Catalysed by glutamyl-tRNA synthetase: gltX1 (RHECIAT_CH0003927).
- 5-Aminolevulinate <=> Porphobilinogen. 2 5-Aminolevulinate <=> Porphobilinogen + 2 H2O (R00036, EC 4.2.1.24). Catalysed by porphobilinogen synthase: hemB (RHECIAT_CH0001574).
- Porphobilinogen <=> Hydroxymethylbilane. 4 Porphobilinogen + H2O <=> Hydroxymethylbilane + 4 Ammonia (R00084, EC 2.5.1.61). Catalysed by hydroxymethylbilane synthase: hemC (RHECIAT_CH0004188).
- Hydroxymethylbilane <=> Uroporphyrinogen III. Hydroxymethylbilane <=> Uroporphyrinogen III + H2O (R03165, EC 4.2.1.75). Catalysed by uroporphyrinogen-III synthase: hemD (RHECIAT_CH0004189).
- Uroporphyrinogen III <=> Precorrin 2. 2 S-Adenosyl-L-methionine + Uroporphyrinogen III <=> 2 S-Adenosyl-L-homocysteine + Precorrin 2 (R03194, EC 2.1.1.107). Catalysed by uroporphyrin-III C-methyltransferase / precorrin-2 dehydrogenase / sirohydrochlorin ferrochelatase: cysG (RHECIAT_CH0002071); uroporphyrin-III C-methyltransferase: cobA (RHECIAT_CH0002587).
